iteration2_140601_ijo1366_netrxn_irreversible (dmccloskey/SBaaS): Folate Metabolism
Organism: Escherichia coli str. K-12 substr. MG1655
11 reactions and 10 genes.

1. Glycolaldehyde dehydrogenase (GCALDD), EC 1.2.1.21
   Glycolaldehyde + NAD+ + H2O -> NADH + Glycolate + 2 H+  (cytoplasm)
   Genes: aldA

2. Aminomethyltransferase (FOMETRi), EC 2.1.2.10
   5-Formyltetrahydrofolate + H+ -> 5,10-Methenyltetrahydrofolate + H2O  (cytoplasm)
   Genes: fau

3. methenyltetrahydrofolate cyclohydrolase (MTHFC), EC 1.5.1.15, 3.5.4.9
   5,10-Methenyltetrahydrofolate + H2O -> 10-Formyltetrahydrofolate + H+  (cytoplasm)
   Genes: folD

4. formyltetrahydrofolate deformylase (FTHFD), EC 3.5.1.10
   10-Formyltetrahydrofolate + H2O -> 5,6,7,8-Tetrahydrofolate + Formate + H+  (cytoplasm)
   Genes: purU

5. formate-tetrahydrofolate ligase (FTHFLi), EC 6.3.4.3
   5,6,7,8-Tetrahydrofolate + Formate + ATP -> Phosphate + 10-Formyltetrahydrofolate + ADP  (cytoplasm)

6. MTHFC_reverse
   10-Formyltetrahydrofolate + H+ -> 5,10-Methenyltetrahydrofolate + H2O  (cytoplasm)
   Genes: folD

7. Tetrahydrofolate aminomethyltransferase (THFAT), EC 2.1.2.10
   H2O + 5,10-Methenyltetrahydrofolate -> H+ + 5-Formyltetrahydrofolate  (cytoplasm)
   Genes: glyA

8. MTHFD_reverse
   NADPH + 5,10-Methenyltetrahydrofolate -> NADP+ + 5,10-Methylenetetrahydrofolate  (cytoplasm)
   Genes: folD

9. methylenetetrahydrofolate dehydrogenase (NADP) (MTHFD), EC 1.5.1.5
   NADP+ + 5,10-Methylenetetrahydrofolate -> NADPH + 5,10-Methenyltetrahydrofolate  (cytoplasm)
   Genes: folD

10. 5,10-methylenetetrahydrofolate reductase (NADH) (MTHFR2), EC 1.5.1.20
   NADH + 5,10-Methylenetetrahydrofolate + 2 H+ -> 5-Methyltetrahydrofolate + NAD+  (cytoplasm)
   Genes: metF

11. Glycine Cleavage System (GLYCL), EC 1.4.4.2, 1.8.1.4, 2.1.2.10
   Glycine + 5,6,7,8-Tetrahydrofolate + NAD+ -> NADH + 5,10-Methylenetetrahydrofolate + Ammonium + CO2  (cytoplasm)
   Genes: gcvH and gcvP and gcvT and lpd